# Metabolic pathways - Talaromyces rugulosus (part 2 of 10)
KEGG pathway trg01100
Organism: Talaromyces rugulosus (Eukaryotes > Fungi > Ascomycetes > Eurotiomycetes)
The steps and any description are KEGG's general ones. This genome's genes are matched to them by orthology.

## Leucine degradation, leucine => acetoacetate + acetyl-CoA (module M00036, complete in this genome)
8) (S)-3-Hydroxy-3-methylglutaryl-CoA <=> Acetoacetate. (S)-3-Hydroxy-3-methylglutaryl-CoA <=> Acetyl-CoA + Acetoacetate (R01360, EC 4.1.3.4). Catalysed by hydroxymethylglutaryl-CoA lyase: TRUGW13939_07055, TRUGW13939_11625.

## Methionine biosynthesis, aspartate => homoserine => methionine (module M00017, complete in this genome)
1) L-Aspartate <=> 4-Phospho-L-aspartate. ATP + L-Aspartate <=> ADP + 4-Phospho-L-aspartate (R00480, EC 2.7.2.4). Catalysed by aspartate kinase: TRUGW13939_07962.
2) 4-Phospho-L-aspartate <=> L-Aspartate 4-semialdehyde. L-Aspartate 4-semialdehyde + Orthophosphate + NADP+ <=> 4-Phospho-L-aspartate + NADPH + H+ (R02291, EC 1.2.1.11). Catalysed by aspartate-semialdehyde dehydrogenase: TRUGW13939_00707.
3) L-Aspartate 4-semialdehyde <=> L-Homoserine. L-Homoserine + NAD+ <=> L-Aspartate 4-semialdehyde + NADH + H+ (R01773, EC 1.1.1.3). Catalysed by homoserine dehydrogenase: TRUGW13939_03925. Alternatively: L-Homoserine + NADP+ <=> L-Aspartate 4-semialdehyde + NADPH + H+ (R01775, EC 1.1.1.3). Catalysed by homoserine dehydrogenase: TRUGW13939_03925.
4) L-Homoserine <=> O-Succinyl-L-homoserine. Succinyl-CoA + L-Homoserine <=> CoA + O-Succinyl-L-homoserine (R01777, EC 2.3.1.46). Catalysed by homoserine O-acetyltransferase/O-succinyltransferase: TRUGW13939_08104.
5) O-Succinyl-L-homoserine <=> L-Cystathionine. O-Succinyl-L-homoserine + L-Cysteine <=> L-Cystathionine + Succinate (R03260, EC 2.5.1.48). Catalysed by cystathionine gamma-synthase: TRUGW13939_01401, TRUGW13939_08756, TRUGW13939_11208, TRUGW13939_11580.
6) From the product of step 3: L-Homoserine <=> O-Phospho-L-homoserine. ATP + L-Homoserine <=> ADP + O-Phospho-L-homoserine (R01771, EC 2.7.1.39). Catalysed by homoserine kinase: TRUGW13939_07984.
7) O-Phospho-L-homoserine <=> L-Cystathionine. Reaction R13363. No gene is listed for this step.
8) L-Cystathionine <=> L-Homocysteine. L-Cystathionine + H2O <=> L-Homocysteine + Ammonia + Pyruvate (R01286, EC 4.4.1.13). Catalysed by cysteine-S-conjugate beta-lyase: TRUGW13939_01949.
9) L-Homocysteine <=> L-Methionine. 5-Methyltetrahydropteroyltri-L-glutamate + L-Homocysteine <=> Tetrahydropteroyltri-L-glutamate + L-Methionine (R04405, EC 2.1.1.14). Catalysed by 5-methyltetrahydropteroyltriglutamate--homocysteine methyltransferase: TRUGW13939_08277.

## Deoxyribonucleotide biosynthesis, ADP/GDP/CDP/UDP => dATP/dGTP/dCTP/dUTP (module M00053, complete in this genome)
1) ADP <=> dADP. dADP + Thioredoxin disulfide + H2O <=> Thioredoxin + ADP (R02017, EC 1.17.4.1). Catalysed by ribonucleoside-diphosphate reductase subunit M1: TRUGW13939_03481; ribonucleoside-diphosphate reductase subunit M2: TRUGW13939_06368.
2) dADP <=> dATP. ATP + dADP <=> ADP + dATP (R01137, EC 2.7.4.6). Catalysed by nucleoside-diphosphate kinase: TRUGW13939_08423.
3) New starting compound: GDP <=> dGDP. dGDP + Thioredoxin disulfide + H2O <=> GDP + Thioredoxin (R02019, EC 1.17.4.1). Catalysed by ribonucleoside-diphosphate reductase subunit M1: TRUGW13939_03481; ribonucleoside-diphosphate reductase subunit M2: TRUGW13939_06368.
4) dGDP <=> dGTP. ATP + dGDP <=> ADP + dGTP (R01857, EC 2.7.4.6). Catalysed by nucleoside-diphosphate kinase: TRUGW13939_08423.
5) New starting compound: CDP <=> dCDP. dCDP + Thioredoxin disulfide + H2O <=> Thioredoxin + CDP (R02024, EC 1.17.4.1). Catalysed by ribonucleoside-diphosphate reductase subunit M1: TRUGW13939_03481; ribonucleoside-diphosphate reductase subunit M2: TRUGW13939_06368.
6) dCDP <=> dCTP. ATP + dCDP <=> ADP + dCTP (R02326, EC 2.7.4.6). Catalysed by nucleoside-diphosphate kinase: TRUGW13939_08423.
7) New starting compound: UDP <=> dUDP. dUDP + Thioredoxin disulfide + H2O <=> Thioredoxin + UDP (R02018, EC 1.17.4.1). Catalysed by ribonucleoside-diphosphate reductase subunit M1: TRUGW13939_03481; ribonucleoside-diphosphate reductase subunit M2: TRUGW13939_06368.
8) dUDP <=> dUTP. ATP + dUDP <=> ADP + dUTP (R02331, EC 2.7.4.6). Catalysed by nucleoside-diphosphate kinase: TRUGW13939_08423.

## Citrate cycle, first carbon oxidation, oxaloacetate => 2-oxoglutarate (module M00010, complete in this genome)
1) Oxaloacetate + Acetyl-CoA <=> Citrate. Citrate + CoA <=> Acetyl-CoA + H2O + Oxaloacetate (R00351, EC 2.3.3.1). Catalysed by citrate synthase: TRUGW13939_04275, TRUGW13939_07882, TRUGW13939_10863.
2) Citrate <=> Isocitrate. Citrate <=> cis-Aconitate + H2O (R01325, EC 4.2.1.3). Catalysed by aconitate hydratase: TRUGW13939_03222, TRUGW13939_05363, TRUGW13939_10584. Then: Isocitrate <=> cis-Aconitate + H2O (R01900, EC 4.2.1.3). Catalysed by aconitate hydratase: TRUGW13939_03222, TRUGW13939_05363, TRUGW13939_10584. Alternatively: Citrate <=> Isocitrate (R01324, EC 4.2.1.3). Catalysed by aconitate hydratase: TRUGW13939_03222, TRUGW13939_05363, TRUGW13939_10584.
3) Isocitrate <=> 2-Oxoglutarate. Isocitrate + NADP+ <=> Oxalosuccinate + NADPH + H+ (R01899, EC 1.1.1.42). Catalysed by isocitrate dehydrogenase: TRUGW13939_04422, TRUGW13939_04510. Then: Oxalosuccinate <=> 2-Oxoglutarate + CO2 (R00268, EC 1.1.1.42). Catalysed by isocitrate dehydrogenase: TRUGW13939_04422, TRUGW13939_04510. Alternatively: Isocitrate + NADP+ <=> 2-Oxoglutarate + CO2 + NADPH + H+ (R00267, EC 1.1.1.42). Catalysed by isocitrate dehydrogenase: TRUGW13939_04422, TRUGW13939_04510. Alternatively: Isocitrate + NAD+ <=> 2-Oxoglutarate + CO2 + NADH + H+ (R00709, EC 1.1.1.41). Catalysed by isocitrate dehydrogenase (NAD+): TRUGW13939_09497, TRUGW13939_09777.

## Gluconeogenesis, oxaloacetate => fructose-6P (module M00003, complete in this genome)
1) Oxaloacetate <=> Phosphoenolpyruvate. ATP + Oxaloacetate <=> ADP + Phosphoenolpyruvate + CO2 (R00341, EC 4.1.1.49). Catalysed by phosphoenolpyruvate carboxykinase (ATP): TRUGW13939_05766.
2) Phosphoenolpyruvate <=> 2-Phospho-D-glycerate. Reaction R00658 (TRUGW13939_09816, TRUGW13939_10510), as in step 9 of module M00001.
3) 2-Phospho-D-glycerate <=> 3-Phospho-D-glycerate. Reaction R01518 (TRUGW13939_03623), as in step 8 of module M00001.
4) 3-Phospho-D-glycerate <=> 3-Phospho-D-glyceroyl phosphate. Reaction R01512 (TRUGW13939_03138), as in step 7 of module M00001.
5) 3-Phospho-D-glyceroyl phosphate <=> D-Glyceraldehyde 3-phosphate. Reaction R01061 (TRUGW13939_02637), as in step 6 of module M00001.
6) D-Glyceraldehyde 3-phosphate <=> Glycerone phosphate. Reaction R01015 (TRUGW13939_05460, TRUGW13939_07775), as in step 5 of module M00001.
7) Glycerone phosphate + D-Glyceraldehyde 3-phosphate <=> D-Fructose 1,6-bisphosphate. Reaction R01068 (TRUGW13939_04041, TRUGW13939_06750), as in step 4 of module M00001.
8) D-Fructose 1,6-bisphosphate <=> D-Fructose 6-phosphate. D-Fructose 1,6-bisphosphate + H2O <=> D-Fructose 6-phosphate + Orthophosphate (R00762, EC 3.1.3.11). Catalysed by fructose-1,6-bisphosphatase I: TRUGW13939_02834.

## Adenine ribonucleotide degradation, AMP => Urate (module M00958, complete in this genome)
1) AMP <=> IMP. AMP + H2O <=> IMP + Ammonia (R00181, EC 3.5.4.6). Catalysed by AMP deaminase: TRUGW13939_01012.
2) IMP <=> Inosine. IMP + H2O <=> Inosine + Orthophosphate (R01126, EC 3.1.3.99, 3.1.3.-). Catalysed by IMP and pyridine-specific 5'-nucleotidase: TRUGW13939_07393.
3) From the substrate of step 1: AMP <=> Adenosine. Reaction R00183. No gene is listed for this step.
4) Adenosine <=> Inosine. Adenosine + H2O <=> Inosine + Ammonia (R01560, EC 3.5.4.4). Catalysed by adenosine deaminase CECR1: TRUGW13939_10516.
5) Inosine <=> Hypoxanthine. Inosine + Orthophosphate <=> Hypoxanthine + alpha-D-Ribose 1-phosphate (R01863, EC 2.4.2.1). Catalysed by purine-nucleoside phosphorylase: TRUGW13939_07250.
6) Hypoxanthine <=> Xanthine. Hypoxanthine + NAD+ + H2O <=> Xanthine + NADH + H+ (R01768, EC 1.17.1.4). Catalysed by xanthine dehydrogenase/oxidase: TRUGW13939_02782, TRUGW13939_07238. Alternatively: Hypoxanthine + Oxygen + H2O <=> Xanthine + Hydrogen peroxide (R01769, EC 1.17.3.2). Catalysed by xanthine dehydrogenase/oxidase: TRUGW13939_02782, TRUGW13939_07238.
7) Xanthine <=> Urate. Xanthine + NAD+ + H2O <=> Urate + NADH + H+ (R02103, EC 1.17.1.4). Catalysed by xanthine dehydrogenase/oxidase: TRUGW13939_02782, TRUGW13939_07238. Alternatively: Xanthine + H2O + Oxygen <=> Urate + Hydrogen peroxide (R02107, EC 1.17.3.2). Catalysed by xanthine dehydrogenase/oxidase: TRUGW13939_02782, TRUGW13939_07238.

## Shikimate pathway, phosphoenolpyruvate + erythrose-4P => chorismate (module M00022, complete in this genome)
1) Phosphoenolpyruvate + D-Erythrose 4-phosphate <=> 2-Dehydro-3-deoxy-D-arabino-heptonate 7-phosphate. Phosphoenolpyruvate + D-Erythrose 4-phosphate + H2O <=> 2-Dehydro-3-deoxy-D-arabino-heptonate 7-phosphate + Orthophosphate (R01826, EC 2.5.1.54). Catalysed by 3-deoxy-7-phosphoheptulonate synthase: TRUGW13939_00747, TRUGW13939_01655, TRUGW13939_02476, TRUGW13939_05498, TRUGW13939_09594.
2) 2-Dehydro-3-deoxy-D-arabino-heptonate 7-phosphate <=> 3-Dehydroquinate. 2-Dehydro-3-deoxy-D-arabino-heptonate 7-phosphate <=> 3-Dehydroquinate + Orthophosphate (R03083, EC 4.2.3.4). Catalysed by pentafunctional AROM polypeptide: TRUGW13939_09354.
3) 3-Dehydroquinate <=> 3-Dehydroshikimate. 3-Dehydroquinate <=> 3-Dehydroshikimate + H2O (R03084, EC 4.2.1.10). Catalysed by 3-dehydroquinate dehydratase I: TRUGW13939_03466; 3-dehydroquinate dehydratase II: TRUGW13939_02951, TRUGW13939_04912; pentafunctional AROM polypeptide: TRUGW13939_09354; 3-dehydroquinate dehydratase / shikimate dehydrogenase: TRUGW13939_02956.
4) 3-Dehydroshikimate <=> Shikimate. Shikimate + NADP+ <=> 3-Dehydroshikimate + NADPH + H+ (R02413, EC 1.1.1.25). Catalysed by pentafunctional AROM polypeptide: TRUGW13939_09354; 3-dehydroquinate dehydratase / shikimate dehydrogenase: TRUGW13939_02956.
5) Shikimate <=> Shikimate 3-phosphate. ATP + Shikimate <=> ADP + Shikimate 3-phosphate (R02412, EC 2.7.1.71). Catalysed by pentafunctional AROM polypeptide: TRUGW13939_09354.
6) Shikimate 3-phosphate <=> 5-O-(1-Carboxyvinyl)-3-phosphoshikimate. Phosphoenolpyruvate + Shikimate 3-phosphate <=> Orthophosphate + 5-O-(1-Carboxyvinyl)-3-phosphoshikimate (R03460, EC 2.5.1.19). Catalysed by pentafunctional AROM polypeptide: TRUGW13939_09354.
7) 5-O-(1-Carboxyvinyl)-3-phosphoshikimate <=> Chorismate. 5-O-(1-Carboxyvinyl)-3-phosphoshikimate <=> Chorismate + Orthophosphate (R01714, EC 4.2.3.5). Catalysed by chorismate synthase: TRUGW13939_03351, TRUGW13939_05496.

## C5 isoprenoid biosynthesis, mevalonate pathway (module M00095, complete in this genome)
1) Acetyl-CoA <=> Acetoacetyl-CoA. 2 Acetyl-CoA <=> CoA + Acetoacetyl-CoA (R00238, EC 2.3.1.16, 2.3.1.9). Catalysed by acetyl-CoA C-acetyltransferase: TRUGW13939_01076, TRUGW13939_07066, TRUGW13939_11698; acetyl-CoA acyltransferase 1: TRUGW13939_02807, TRUGW13939_07718, TRUGW13939_09528, TRUGW13939_09592.
2) Acetoacetyl-CoA + Acetyl-CoA <=> (S)-3-Hydroxy-3-methylglutaryl-CoA. (S)-3-Hydroxy-3-methylglutaryl-CoA + CoA <=> Acetyl-CoA + H2O + Acetoacetyl-CoA (R01978, EC 2.3.3.10). Catalysed by hydroxymethylglutaryl-CoA synthase: TRUGW13939_04003, TRUGW13939_06211.
3) (S)-3-Hydroxy-3-methylglutaryl-CoA <=> (R)-Mevalonate. (R)-Mevalonate + CoA + 2 NADP+ <=> (S)-3-Hydroxy-3-methylglutaryl-CoA + 2 NADPH + 2 H+ (R02082, EC 1.1.1.34). Catalysed by hydroxymethylglutaryl-CoA reductase (NADPH): TRUGW13939_10027.
4) (R)-Mevalonate <=> (R)-5-Phosphomevalonate. ATP + (R)-Mevalonate <=> ADP + (R)-5-Phosphomevalonate (R02245, EC 2.7.1.36). Catalysed by mevalonate kinase: TRUGW13939_03774, TRUGW13939_09867.
5) (R)-5-Phosphomevalonate <=> (R)-5-Diphosphomevalonate. ATP + (R)-5-Phosphomevalonate <=> ADP + (R)-5-Diphosphomevalonate (R03245, EC 2.7.4.2). Catalysed by phosphomevalonate kinase: TRUGW13939_06351.
6) (R)-5-Diphosphomevalonate <=> Isopentenyl diphosphate. ATP + (R)-5-Diphosphomevalonate <=> ADP + Orthophosphate + Isopentenyl diphosphate + CO2 (R01121, EC 4.1.1.33). Catalysed by diphosphomevalonate decarboxylase: TRUGW13939_03404.
7) Isopentenyl diphosphate <=> Dimethylallyl diphosphate (R01123, EC 5.3.3.2). Catalysed by isopentenyl-diphosphate Delta-isomerase: TRUGW13939_00140.

## Tryptophan biosynthesis, chorismate => tryptophan (module M00023, complete in this genome)
1) Chorismate <=> Anthranilate. Chorismate + Ammonia <=> Anthranilate + Pyruvate + H2O (R00985, EC 4.1.3.27). Catalysed by anthranilate synthase component I: TRUGW13939_10527; anthranilate synthase / indole-3-glycerol phosphate synthase / phosphoribosylanthranilate isomerase: TRUGW13939_09428. Alternatively: Chorismate + L-Glutamine <=> Anthranilate + Pyruvate + L-Glutamate (R00986, EC 4.1.3.27). Catalysed by anthranilate synthase component I: TRUGW13939_10527; anthranilate synthase / indole-3-glycerol phosphate synthase / phosphoribosylanthranilate isomerase: TRUGW13939_09428.
2) Anthranilate <=> N-(5-Phospho-D-ribosyl)anthranilate. N-(5-Phospho-D-ribosyl)anthranilate + Diphosphate <=> Anthranilate + 5-Phospho-alpha-D-ribose 1-diphosphate (R01073, EC 2.4.2.18). Catalysed by anthranilate phosphoribosyltransferase: TRUGW13939_02911.
3) N-(5-Phospho-D-ribosyl)anthranilate <=> 1-(2-Carboxyphenylamino)-1-deoxy-D-ribulose 5-phosphate (R03509, EC 5.3.1.24). Catalysed by anthranilate synthase / indole-3-glycerol phosphate synthase / phosphoribosylanthranilate isomerase: TRUGW13939_09428.
4) 1-(2-Carboxyphenylamino)-1-deoxy-D-ribulose 5-phosphate <=> Indoleglycerol phosphate. 1-(2-Carboxyphenylamino)-1-deoxy-D-ribulose 5-phosphate <=> Indoleglycerol phosphate + CO2 + H2O (R03508, EC 4.1.1.48). Catalysed by anthranilate synthase / indole-3-glycerol phosphate synthase / phosphoribosylanthranilate isomerase: TRUGW13939_09428.
5) Indoleglycerol phosphate <=> L-Tryptophan. L-Serine + Indoleglycerol phosphate <=> L-Tryptophan + D-Glyceraldehyde 3-phosphate + H2O (R02722, EC 4.2.1.20). Catalysed by tryptophan synthase: TRUGW13939_08697; tryptophan synthase beta chain: TRUGW13939_01514.

## Ornithine biosynthesis, glutamate => ornithine (module M00028, complete in this genome)
1) L-Glutamate <=> N-Acetyl-L-glutamate. Acetyl-CoA + L-Glutamate <=> CoA + N-Acetyl-L-glutamate (R00259, EC 2.3.1.1). Catalysed by amino-acid N-acetyltransferase: TRUGW13939_07710; glutamate N-acetyltransferase / amino-acid N-acetyltransferase: TRUGW13939_08250.
2) N-Acetyl-L-glutamate <=> N-Acetyl-L-glutamate 5-phosphate. ATP + N-Acetyl-L-glutamate <=> ADP + N-Acetyl-L-glutamate 5-phosphate (R02649, EC 2.7.2.8). Catalysed by N-acetyl-gamma-glutamyl-phosphate reductase / acetylglutamate kinase: TRUGW13939_07097.
3) N-Acetyl-L-glutamate 5-phosphate <=> N-Acetyl-L-glutamate 5-semialdehyde. N-Acetyl-L-glutamate 5-semialdehyde + Orthophosphate + NADP+ <=> N-Acetyl-L-glutamate 5-phosphate + NADPH + H+ (R03443, EC 1.2.1.38). Catalysed by N-acetyl-gamma-glutamyl-phosphate reductase / acetylglutamate kinase: TRUGW13939_07097.
4) N-Acetyl-L-glutamate 5-semialdehyde <=> N-Acetylornithine. N-Acetylornithine + 2-Oxoglutarate <=> N-Acetyl-L-glutamate 5-semialdehyde + L-Glutamate (R02283, EC 2.6.1.11). Catalysed by acetylornithine aminotransferase: TRUGW13939_07058.
5) N-Acetylornithine <=> L-Ornithine. N-Acetylornithine + H2O <=> Acetate + L-Ornithine (R00669, EC 3.5.1.16). Catalysed by acetylornithine deacetylase: TRUGW13939_05993, TRUGW13939_09819. Alternatively: N-Acetylornithine + L-Glutamate <=> L-Ornithine + N-Acetyl-L-glutamate (R02282, EC 2.3.1.35). Catalysed by glutamate N-acetyltransferase / amino-acid N-acetyltransferase: TRUGW13939_08250.

## Ubiquinone biosynthesis, eukaryotes, 4-hydroxybenzoate + polyprenyl-PP => ubiquinone (module M00128, complete in this genome)
1) 4-Hydroxybenzoate + all-trans-Polyprenyl diphosphate <=> 4-Hydroxy-3-polyprenylbenzoate. all-trans-Polyprenyl diphosphate + 4-Hydroxybenzoate <=> 4-Hydroxy-3-polyprenylbenzoate + Diphosphate (R05000, EC 2.5.1.39). Catalysed by 4-hydroxybenzoate polyprenyltransferase: TRUGW13939_00287, TRUGW13939_03517, TRUGW13939_03783, TRUGW13939_08901.
2) 4-Hydroxy-3-polyprenylbenzoate <=> 3,4-Dihydroxy-5-polyprenylbenzoate. 4-Hydroxy-3-polyprenylbenzoate + 2 Reduced [2Fe-2S] ferredoxin + Oxygen + 2 H+ <=> 3,4-Dihydroxy-5-polyprenylbenzoate + 2 Oxidized [2Fe-2S] ferredoxin + H2O (R08770, EC 1.14.15.45). Catalysed by 4-hydroxy-3-polyprenylbenzoate 5-hydroxylase / 2-methoxy-6-polyprenylphenol 4-hydroxylase: TRUGW13939_02648.
3) 3,4-Dihydroxy-5-polyprenylbenzoate <=> 3-Methoxy-4-hydroxy-5-polyprenylbenzoate. 3,4-Dihydroxy-5-polyprenylbenzoate + S-Adenosyl-L-methionine <=> 3-Methoxy-4-hydroxy-5-polyprenylbenzoate + S-Adenosyl-L-homocysteine (R08771, EC 2.1.1.114). Catalysed by polyprenyldihydroxybenzoate methyltransferase / 3-demethylubiquinol 3-O-methyltransferase: TRUGW13939_02728.
4) 3-Methoxy-4-hydroxy-5-polyprenylbenzoate <=> 2-Polyprenyl-6-methoxyphenol. 3-Methoxy-4-hydroxy-5-polyprenylbenzoate <=> 2-Polyprenyl-6-methoxyphenol + CO2 (R08772, EC 4.1.1.130). Catalysed by 4-hydroxy-3-methoxy-5-polyprenylbenzoate decarboxylase: TRUGW13939_11171.
5) 2-Polyprenyl-6-methoxyphenol <=> 2-Methoxy-6-all-trans-polyprenyl-1,4-benzoquinol. 2-Polyprenyl-6-methoxyphenol + 2 Reduced [2Fe-2S] ferredoxin + Oxygen + 2 H+ <=> 2-Methoxy-6-all-trans-polyprenyl-1,4-benzoquinol + 2 Oxidized [2Fe-2S] ferredoxin + H2O (R13426, EC 1.14.15.46). Catalysed by 4-hydroxy-3-polyprenylbenzoate 5-hydroxylase / 2-methoxy-6-polyprenylphenol 4-hydroxylase: TRUGW13939_02648.
6) 2-Methoxy-6-all-trans-polyprenyl-1,4-benzoquinol <=> 5-Methoxy-2-methyl-3-(all-trans-polyprenyl)benzene-1,4-diol. S-Adenosyl-L-methionine + 2-Methoxy-6-all-trans-polyprenyl-1,4-benzoquinol <=> S-Adenosyl-L-homocysteine + 5-Methoxy-2-methyl-3-(all-trans-polyprenyl)benzene-1,4-diol (R09737, EC 2.1.1.201). Catalysed by 2-methoxy-6-polyprenyl-1,4-benzoquinol methylase: TRUGW13939_06512.
7) 5-Methoxy-2-methyl-3-(all-trans-polyprenyl)benzene-1,4-diol => 2-Polyprenyl-3-methyl-6-methoxy-1,4-benzoquinone. Reaction R13456. No gene is listed for this step.
8) 2-Polyprenyl-3-methyl-6-methoxy-1,4-benzoquinone <=> 2-Polyprenyl-3-methyl-5-hydroxy-6-methoxy-1,4-benzoquinone. Reaction R13408. No gene is listed for this step.
9) 2-Polyprenyl-3-methyl-5-hydroxy-6-methoxy-1,4-benzoquinone <=> Ubiquinone. 2-Polyprenyl-3-methyl-5-hydroxy-6-methoxy-1,4-benzoquinone + S-Adenosyl-L-methionine <=> Ubiquinone + S-Adenosyl-L-homocysteine (R08781, EC 2.1.1.64). Catalysed by polyprenyldihydroxybenzoate methyltransferase / 3-demethylubiquinol 3-O-methyltransferase: TRUGW13939_02728.

## De novo pyrimidine biosynthesis, glutamine (+ PRPP) => UMP (module M00051, complete in this genome)
1) L-Glutamine <=> Carbamoyl phosphate. 2 ATP + L-Glutamine + HCO3- + H2O <=> 2 ADP + Orthophosphate + L-Glutamate + Carbamoyl phosphate (R00575, EC 6.3.5.5). Catalysed by carbamoyl-phosphate synthase large subunit: TRUGW13939_01099; carbamoyl-phosphate synthase small subunit: TRUGW13939_08039; carbamoyl-phosphate synthase / aspartate carbamoyltransferase: TRUGW13939_00157.
2) Carbamoyl phosphate <=> N-Carbamoyl-L-aspartate. Carbamoyl phosphate + L-Aspartate <=> Orthophosphate + N-Carbamoyl-L-aspartate (R01397, EC 2.1.3.2). Catalysed by carbamoyl-phosphate synthase / aspartate carbamoyltransferase: TRUGW13939_00157.
3) N-Carbamoyl-L-aspartate <=> (S)-Dihydroorotate. (S)-Dihydroorotate + H2O <=> N-Carbamoyl-L-aspartate (R01993, EC 3.5.2.3). Catalysed by dihydroorotase: TRUGW13939_07746.
4) (S)-Dihydroorotate <=> Orotate. (S)-Dihydroorotate + Quinone <=> Orotate + Hydroquinone (R01868, EC 1.3.5.2). Catalysed by dihydroorotate dehydrogenase: TRUGW13939_07776.
5) Orotate + 5-Phospho-alpha-D-ribose 1-diphosphate <=> Orotidine 5'-phosphate. Orotidine 5'-phosphate + Diphosphate <=> Orotate + 5-Phospho-alpha-D-ribose 1-diphosphate (R01870, EC 2.4.2.10). Catalysed by orotate phosphoribosyltransferase: TRUGW13939_07743.
6) Orotidine 5'-phosphate <=> UMP. Orotidine 5'-phosphate <=> UMP + CO2 (R00965, EC 4.1.1.23). Catalysed by orotidine-5'-phosphate decarboxylase: TRUGW13939_06217.

## Glyoxylate cycle (module M00012, complete in this genome)
1) Acetyl-CoA + Oxaloacetate <=> Citrate. Reaction R00351 (TRUGW13939_04275, TRUGW13939_07882, TRUGW13939_10863), as in step 1 of module M00010.
2) Citrate <=> cis-Aconitate. Reaction R01325 (TRUGW13939_03222, TRUGW13939_05363, TRUGW13939_10584), as in step 2 of module M00010.
3) cis-Aconitate <=> Isocitrate. Reaction R01900 (TRUGW13939_03222, TRUGW13939_05363, TRUGW13939_10584), as in step 2 of module M00010.
4) Isocitrate <=> Glyoxylate. Isocitrate <=> Succinate + Glyoxylate (R00479, EC 4.1.3.1). Catalysed by isocitrate/methylisocitrate lyase: TRUGW13939_04276, TRUGW13939_10769.
5) Acetyl-CoA + Glyoxylate <=> (S)-Malate. (S)-Malate + CoA <=> Acetyl-CoA + H2O + Glyoxylate (R00472, EC 2.3.3.9). Catalysed by malate synthase: TRUGW13939_04297.
6) (S)-Malate <=> Oxaloacetate. (S)-Malate + NAD+ <=> Oxaloacetate + NADH + H+ (R00342, EC 1.1.1.37). Catalysed by malate dehydrogenase: TRUGW13939_06967, TRUGW13939_07259.

## Malonate semialdehyde pathway, propanoyl-CoA => acetyl-CoA (module M00013, complete in this genome)
1) Propanoyl-CoA <=> Propenoyl-CoA. Propanoyl-CoA + Oxygen <=> Propenoyl-CoA + Hydrogen peroxide (R12356, EC 1.3.3.6). Catalysed by acyl-CoA oxidase: TRUGW13939_10429.
2) Propenoyl-CoA <=> 3-Hydroxypropionyl-CoA. 3-Hydroxypropionyl-CoA <=> Propenoyl-CoA + H2O (R03045, EC 4.2.1.17, 4.2.1.-). Catalysed by enoyl-CoA hydratase: TRUGW13939_07816; multifunctional beta-oxidation protein: TRUGW13939_01700.
3) 3-Hydroxypropionyl-CoA <=> 3-Hydroxypropanoate. 3-Hydroxypropanoate + CoA <=> 3-Hydroxypropionyl-CoA + H2O (R03158, EC 3.1.2.4). Catalysed by 3-hydroxyisobutyryl-CoA hydrolase: TRUGW13939_05521.
4) 3-Hydroxypropanoate <=> 3-Oxopropanoate. 3-Hydroxypropanoate + NAD+ <=> 3-Oxopropanoate + NADH + H+ (R01608, EC 1.1.1.59). Catalysed by 3-hydroxyisobutyrate/3-hydroxypropionate dehydrogenase: TRUGW13939_00127, TRUGW13939_00885, TRUGW13939_00890, TRUGW13939_03164, TRUGW13939_03169.
5) 3-Oxopropanoate <=> Acetyl-CoA. 3-Oxopropanoate + CoA + NAD+ <=> Acetyl-CoA + CO2 + NADH + H+ (R00705, EC 1.2.1.18, 1.2.1.27). Catalysed by malonate-semialdehyde dehydrogenase (acetylating) / methylmalonate-semialdehyde dehydrogenase: TRUGW13939_02664, TRUGW13939_04052, TRUGW13939_04933, TRUGW13939_11988. Alternatively: 3-Oxopropanoate + CoA + NADP+ <=> Acetyl-CoA + CO2 + NADPH + H+ (R00706, EC 1.2.1.18). Catalysed by malonate-semialdehyde dehydrogenase (acetylating) / methylmalonate-semialdehyde dehydrogenase: TRUGW13939_02664, TRUGW13939_04052, TRUGW13939_04933, TRUGW13939_11988.

## Pyrimidine deoxyribonucleotide biosynthesis, UDP => dTTP (module M00938, complete in this genome)
1) UDP <=> dUDP. Reaction R02018 (TRUGW13939_03481, TRUGW13939_06368), as in step 7 of module M00053.
2) dUDP <=> dUTP. Reaction R02331 (TRUGW13939_08423), as in step 8 of module M00053.
3) dUTP <=> dUMP. dUTP + H2O <=> dUMP + Diphosphate (R02100, EC 3.6.1.23). Catalysed by dUTP diphosphatase: TRUGW13939_00396, TRUGW13939_06249.
4) dUMP <=> dTMP. dUMP + 5,10-Methylenetetrahydrofolate <=> Dihydrofolate + dTMP (R02101, EC 2.1.1.45). Catalysed by thymidylate synthase: TRUGW13939_09982.
5) dTMP <=> dTDP. ATP + dTMP <=> ADP + dTDP (R02094, EC 2.7.4.9). Catalysed by dTMP kinase: TRUGW13939_08427.
6) dTDP <=> dTTP. ATP + dTDP <=> ADP + dTTP (R02093, EC 2.7.4.6). Catalysed by nucleoside-diphosphate kinase: TRUGW13939_08423.

## Guanine ribonucleotide biosynthesis, IMP => GDP,GTP (module M00050, complete in this genome)
1) IMP <=> Xanthosine 5'-phosphate. IMP + NAD+ + H2O <=> Xanthosine 5'-phosphate + NADH + H+ (R01130, EC 1.1.1.205). Catalysed by IMP dehydrogenase: TRUGW13939_10044.
2) Xanthosine 5'-phosphate <=> GMP. ATP + Xanthosine 5'-phosphate + Ammonia <=> AMP + Diphosphate + GMP (R01230, EC 6.3.5.2). Catalysed by GMP synthase (glutamine-hydrolysing): TRUGW13939_07750. Alternatively: ATP + Xanthosine 5'-phosphate + L-Glutamine + H2O <=> AMP + Diphosphate + GMP + L-Glutamate (R01231, EC 6.3.5.2). Catalysed by GMP synthase (glutamine-hydrolysing): TRUGW13939_07750.
3) GMP <=> GDP. ATP + GMP <=> ADP + GDP (R00332, EC 2.7.4.8). Catalysed by guanylate kinase: TRUGW13939_03554, TRUGW13939_06736.
4) GDP <=> GTP. ATP + GDP <=> ADP + GTP (R00330, EC 2.7.4.6). Catalysed by nucleoside-diphosphate kinase: TRUGW13939_08423.

## Pyrimidine ribonucleotide biosynthesis, UMP => UDP/UTP,CDP/CTP (module M00052, complete in this genome)
1) UMP <=> UDP. ATP + UMP <=> ADP + UDP (R00158, EC 2.7.4.14). Catalysed by UMP-CMP kinase: TRUGW13939_09643.
2) UDP <=> UTP. ATP + UDP <=> ADP + UTP (R00156, EC 2.7.4.6). Catalysed by nucleoside-diphosphate kinase: TRUGW13939_08423.
3) UTP <=> CTP. ATP + UTP + Ammonia <=> ADP + Orthophosphate + CTP (R00571, EC 6.3.4.2). Catalysed by CTP synthase: TRUGW13939_00191, TRUGW13939_10577. Alternatively: ATP + UTP + L-Glutamine + H2O <=> ADP + Orthophosphate + CTP + L-Glutamate (R00573, EC 6.3.4.2). Catalysed by CTP synthase: TRUGW13939_00191, TRUGW13939_10577.
4) CTP <=> CDP. ATP + CDP <=> ADP + CTP (R00570, EC 2.7.4.6). Catalysed by nucleoside-diphosphate kinase: TRUGW13939_08423.

## C1-unit interconversion, eukaryotes (module M00141, complete in this genome)
1) Tetrahydrofolate <=> 5,10-Methylenetetrahydrofolate. 5,10-Methylenetetrahydrofolate + Glycine + H2O <=> Tetrahydrofolate + L-Serine (R00945, EC 2.1.2.1). Catalysed by glycine hydroxymethyltransferase: TRUGW13939_03625, TRUGW13939_06162.
2) 5,10-Methylenetetrahydrofolate <=> 5,10-Methenyltetrahydrofolate. 5,10-Methylenetetrahydrofolate + NADP+ <=> 5,10-Methenyltetrahydrofolate + NADPH (R01220, EC 1.5.1.5). Catalysed by methylenetetrahydrofolate dehydrogenase (NADP+) / methenyltetrahydrofolate cyclohydrolase / formyltetrahydrofolate synthetase: TRUGW13939_04511. Alternatively: 5,10-Methylenetetrahydrofolate + NAD+ <=> 5,10-Methenyltetrahydrofolate + NADH (R01218, EC 1.5.1.15). Catalysed by methylenetetrahydrofolate dehydrogenase (NAD+): TRUGW13939_02252.
3) 5,10-Methenyltetrahydrofolate <=> 10-Formyltetrahydrofolate. 5,10-Methenyltetrahydrofolate + H2O <=> 10-Formyltetrahydrofolate + H+ (R01655, EC 3.5.4.9). Catalysed by methylenetetrahydrofolate dehydrogenase (NADP+) / methenyltetrahydrofolate cyclohydrolase / formyltetrahydrofolate synthetase: TRUGW13939_04511.
4) 10-Formyltetrahydrofolate <=> Tetrahydrofolate. Tetrahydrofolate + Formate + ATP <=> ADP + Orthophosphate + 10-Formyltetrahydrofolate (R00943, EC 6.3.4.3). Catalysed by methylenetetrahydrofolate dehydrogenase (NADP+) / methenyltetrahydrofolate cyclohydrolase / formyltetrahydrofolate synthetase: TRUGW13939_04511.

## Tyrosine degradation, tyrosine => homogentisate (module M00044, complete in this genome)
1) L-Tyrosine <=> 3-(4-Hydroxyphenyl)pyruvate. L-Tyrosine + 2-Oxoglutarate <=> 3-(4-Hydroxyphenyl)pyruvate + L-Glutamate (R00734, EC 2.6.1.1, 2.6.1.5, 2.6.1.57, 2.6.1.9). Catalysed by histidinol-phosphate aminotransferase: TRUGW13939_08949; aromatic amino acid aminotransferase I / 2-aminoadipate transaminase: TRUGW13939_05336, TRUGW13939_11796; aspartate aminotransferase, cytoplasmic: TRUGW13939_01856, TRUGW13939_04169, TRUGW13939_09576; aspartate aminotransferase, mitochondrial: TRUGW13939_02743.
2) 3-(4-Hydroxyphenyl)pyruvate <=> Homogentisate. 3-(4-Hydroxyphenyl)pyruvate + Oxygen <=> Homogentisate + CO2 (R02521, EC 1.13.11.27). Catalysed by 4-hydroxyphenylpyruvate dioxygenase: TRUGW13939_05728, TRUGW13939_10892.
3) Homogentisate <=> 4-Maleylacetoacetate. Homogentisate + Oxygen <=> 4-Maleylacetoacetate (R02519, EC 1.13.11.5). Catalysed by homogentisate 1,2-dioxygenase: TRUGW13939_00537, TRUGW13939_00897, TRUGW13939_05264, TRUGW13939_05729, TRUGW13939_10127.
4) 4-Maleylacetoacetate <=> 4-Fumarylacetoacetate (R03181, EC 5.2.1.2). Catalysed by maleylacetoacetate isomerase: TRUGW13939_05733.
5) 4-Fumarylacetoacetate <=> Acetoacetate + Fumarate. Acetoacetate + Fumarate <=> 4-Fumarylacetoacetate + H2O (R01364, EC 3.7.1.2). Catalysed by fumarylacetoacetase: TRUGW13939_01223, TRUGW13939_05731, TRUGW13939_08070, TRUGW13939_08310, TRUGW13939_08976, TRUGW13939_10128.

## Biotin biosynthesis, pimeloyl-ACP/CoA => biotin (module M00123, complete in this genome)
1) Pimeloyl-[acyl-carrier protein] <=> 8-Amino-7-oxononanoate. Pimeloyl-[acyl-carrier protein] + L-Alanine <=> 8-Amino-7-oxononanoate + Acyl-carrier protein + CO2 (R10124, EC 2.3.1.47). Catalysed by 8-amino-7-oxononanoate synthase: TRUGW13939_04271.
2) New starting compound: Pimeloyl-CoA <=> 8-Amino-7-oxononanoate. Pimeloyl-CoA + L-Alanine <=> 8-Amino-7-oxononanoate + CoA + CO2 (R03210, EC 2.3.1.47). Catalysed by 8-amino-7-oxononanoate synthase: TRUGW13939_04271.
3) 8-Amino-7-oxononanoate <=> 7,8-Diaminononanoate. S-Adenosyl-L-methionine + 8-Amino-7-oxononanoate <=> S-Adenosyl-4-methylthio-2-oxobutanoate + 7,8-Diaminononanoate (R03231, EC 2.6.1.62). Catalysed by bifunctional dethiobiotin synthetase / spermidine---8-amino-7-oxononanoate transaminase: TRUGW13939_04272.
4) 7,8-Diaminononanoate <=> Dethiobiotin. ATP + 7,8-Diaminononanoate + CO2 <=> ADP + Orthophosphate + Dethiobiotin (R03182, EC 6.3.3.3). Catalysed by bifunctional dethiobiotin synthetase / spermidine---8-amino-7-oxononanoate transaminase: TRUGW13939_04272.
5) Dethiobiotin <=> Biotin. Dethiobiotin + Sulfur donor + 2 S-Adenosyl-L-methionine + 2 e- + 2 H+ <=> Biotin + 2 L-Methionine + 2 5'-Deoxyadenosine (R01078, EC 2.8.1.6). Catalysed by biotin synthase: TRUGW13939_04273.

## Galacturonate degradation, fungi, galacturonate => glycerol (module M00630, complete in this genome)
1) D-Galacturonate <=> L-Galactonate. L-Galactonate + NADP+ <=> D-Galacturonate + NADPH + H+ (R07676, EC 1.1.1.365, 1.1.1.-). Catalysed by D-galacturonate reductase: TRUGW13939_03809; D-galacturonate reductase: TRUGW13939_01503, TRUGW13939_07843. Alternatively: L-Galactonate + NAD+ <=> D-Galacturonate + NADH + H+ (R10565, EC 1.1.1.-). Catalysed by D-galacturonate reductase: TRUGW13939_03809.
2) L-Galactonate <=> 2-Dehydro-3-deoxy-L-galactonate. L-Galactonate <=> 2-Dehydro-3-deoxy-L-galactonate + H2O (R10532, EC 4.2.1.146). Catalysed by L-galactonate dehydratase: TRUGW13939_01876, TRUGW13939_04485.
3) 2-Dehydro-3-deoxy-L-galactonate <=> L-Glyceraldehyde. 2-Dehydro-3-deoxy-L-galactonate <=> Pyruvate + L-Glyceraldehyde (R10550, EC 4.1.2.54). Catalysed by L-threo-3-deoxy-hexylosonate aldolase: TRUGW13939_03810.
4) L-Glyceraldehyde <=> Glycerol. L-Glyceraldehyde + NADPH + H+ <=> Glycerol + NADP+ (R10563, EC 1.1.1.372). Catalysed by L-glyceraldehyde reductase: TRUGW13939_08392.

## N-glycan precursor trimming (module M00073, complete in this genome)
1) (Glc)3 (GlcNAc)2 (Man)9 (Asn)1 <=> (Glc)2 (GlcNAc)2 (Man)9 (Asn)1. H2O + G00009 <=> beta-D-Glucose + G00171 (R05979, EC 3.2.1.106). Catalysed by mannosyl-oligosaccharide glucosidase: TRUGW13939_04202.
2) (Glc)2 (GlcNAc)2 (Man)9 (Asn)1 <=> (Glc)1 (GlcNAc)2 (Man)9 (Asn)1. H2O + G00171 <=> D-Glucose + G00010 (R05980, EC 3.2.1.207). Catalysed by mannosyl-oligosaccharide alpha-1,3-glucosidase: TRUGW13939_08422.
3) (Glc)1 (GlcNAc)2 (Man)9 (Asn)1 <=> (GlcNAc)2 (Man)9 (Asn)1. H2O + G00010 <=> D-Glucose + G00011 (R05981, EC 3.2.1.207). Catalysed by mannosyl-oligosaccharide alpha-1,3-glucosidase: TRUGW13939_08422.
4) (GlcNAc)2 (Man)9 (Asn)1 <=> (GlcNAc)2 (Man)8 (Asn)1. H2O + G00011 <=> D-Mannose + G10694 (R06722, EC 3.2.1.209). Catalysed by endoplasmic reticulum Man9GlcNAc2 1,2-alpha-mannosidase: TRUGW13939_09818.
5) (GlcNAc)2 (Man)8 (Asn)1 <=> (GlcNAc)2 (Man)5 (Asn)1. G10694 + 3 H2O <=> G00012 + 3 D-Mannose (R12479, EC 3.2.1.113). Catalysed by mannosyl-oligosaccharide alpha-1,2-mannosidase: TRUGW13939_08119, TRUGW13939_09282, TRUGW13939_10287, TRUGW13939_10741, TRUGW13939_11151, TRUGW13939_11401.

## Molybdenum cofactor biosynthesis, GTP => molybdenum cofactor (module M00880, complete in this genome)
1) GTP <=> (8S)-3',8-Cyclo-7,8-dihydroguanosine 5'-triphosphate. GTP + S-Adenosyl-L-methionine + Reduced acceptor <=> (8S)-3',8-Cyclo-7,8-dihydroguanosine 5'-triphosphate + 5'-Deoxyadenosine + L-Methionine + Acceptor (R09394, EC 4.1.99.22). Catalysed by GTP 3',8-cyclase: TRUGW13939_01696, TRUGW13939_09315.
